Pathway: Nicotinate and nicotinamide metabolism - Buchnera aphidicola Tuc7 (Acyrthosiphon pisum)
KEGG pathway bau00760
Organism: Buchnera aphidicola Tuc7 (Acyrthosiphon pisum) (Prokaryotes > Bacteria > Enterobacteria > Buchnera)
Projected from a reference pathway through KEGG orthologs, so not all of it need apply to this organism.
Class: Metabolism > Metabolism of cofactors and vitamins

Reactions
  Nicotinate D-ribonucleotide <=> Deamino-NAD+. ATP + Nicotinate D-ribonucleotide <=> Diphosphate + Deamino-NAD+ (R03005, EC 2.7.7.18). Catalysed by nicotinate-nucleotide adenylyltransferase: nadD (BUAPTUC7_440).
  Deamino-NAD+ => NAD+. ATP + Deamino-NAD+ + Ammonia <=> AMP + Diphosphate + NAD+ (R00189, EC 6.3.1.5). Catalysed by NAD+ synthase: nadE (BUAPTUC7_172).
  Nicotinate D-ribonucleotide <=> Nicotinate. Nicotinate D-ribonucleotide + Diphosphate + ADP + Orthophosphate <=> Nicotinate + 5-Phospho-alpha-D-ribose 1-diphosphate + ATP + H2O + H+ (R01724, EC 6.3.4.21). Catalysed by nicotinate phosphoribosyltransferase: pncB (BUAPTUC7_355).
  Nicotinate D-ribonucleoside <=> Nicotinate. Nicotinate D-ribonucleoside + Orthophosphate <=> Nicotinate + alpha-D-Ribose 1-phosphate + H+ (R02295, EC 2.4.2.1). Catalysed by purine-nucleoside phosphorylase: deoD (BUAPTUC7_535).
  Nicotinamide D-ribonucleotide <=> NAD+. ATP + Nicotinamide D-ribonucleotide <=> Diphosphate + NAD+ (R00137, EC 2.7.7.18). Catalysed by nicotinate-nucleotide adenylyltransferase: nadD.
  NAD+ => NADP+. ATP + NAD+ <=> ADP + NADP+ (R00104, EC 2.7.1.23). Catalysed by NAD+ kinase: yfjB (BUAPTUC7_183).
  Nicotinamide-beta-riboside <=> Nicotinamide. Nicotinamide-beta-riboside + Orthophosphate <=> Nicotinamide + alpha-D-Ribose 1-phosphate (R02294, EC 2.4.2.1). Catalysed by purine-nucleoside phosphorylase: deoD.
